A KEGG organism pathway
Organism: Rickettsia rickettsii Sheila Smith (Prokaryotes > Bacteria > Alphaproteobacteria > Rickettsia)
Genes are placed on KEGG's reference pathway by orthology. The organism may not use every step.

Reactions:
- Succinate + Quinone => Fumarate + Hydroquinone. Quinone + Succinate <=> Hydroquinone + Fumarate (R02164, EC 1.3.5.1). Catalysed by succinate dehydrogenase flavoprotein subunit: sdhA (A1G_00980); succinate dehydrogenase iron-sulfur subunit: sdhB (A1G_00440); succinate dehydrogenase cytochrome b subunit: A1G_00965; succinate dehydrogenase membrane anchor subunit: A1G_00975.
- Ubiquinone + NADH + H+ => Ubiquinol + NAD+. Ubiquinone + NADH + H+ + 4 H+ <=> Ubiquinol + NAD+ + 4 H+ (R11945, EC 7.1.1.2). Catalysed by NADH-quinone oxidoreductase subunit A: A1G_02755; NADH-quinone oxidoreductase subunit B: A1G_02750; NADH-quinone oxidoreductase subunit C: A1G_02745; NADH-quinone oxidoreductase subunit D: A1G_02740; NADH-quinone oxidoreductase subunit E: A1G_02735; NADH-quinone oxidoreductase subunit F: A1G_00895; NADH-quinone oxidoreductase subunit G: A1G_06740; NADH-quinone oxidoreductase subunit H: A1G_06735; NADH-quinone oxidoreductase subunit I: A1G_06730; NADH-quinone oxidoreductase subunit J: A1G_06705; NADH-quinone oxidoreductase subunit K: A1G_06710; NADH-quinone oxidoreductase subunit L: A1G_06715; NADH-quinone oxidoreductase subunit M: A1G_06720; NADH-quinone oxidoreductase subunit N: A1G_04480.

Other genes on the map:
- A1G_02045: cytochrome b6-f complex iron-sulfur subunit [K00411; EC 7.1.1.8]
- A1G_02050: cytochrome b [K00412]
- A1G_02060: cytochrome c1, heme protein precursor [K00413]
- A1G_02655: protoheme IX farnesyltransferase [K02257; EC 2.5.1.141]
- A1G_01375: cytochrome c oxidase subunit III [K02276; EC 7.1.1.9]
- A1G_03130: cytochrome c oxidase polypeptide I [K02274; EC 7.1.1.9]
- A1G_03140: cytochrome c oxidase polypeptide II [K02275; EC 7.1.1.9]
- A1G_02325: cytochrome C oxidase assembly protein [K02258]
- A1G_01955: cytochrome c oxidase assembly protein [K02259; EC 1.17.99.9]
- A1G_01650: cytochrome d ubiquinol oxidase subunit I [K00425; EC 7.1.1.7]
- A1G_01655: cytochrome d ubiquinol oxidase subunit II [K00426; EC 7.1.1.7]
- A1G_01930: cytochrome c [K08738]
- A1G_06770: F0F1 ATP synthase subunit alpha [K02111; EC 7.1.2.2, 7.2.2.1]
- A1G_06760: F0F1 ATP synthase subunit beta [K02112; EC 7.1.2.2, 7.2.2.1]
- A1G_06765: F0F1 ATP synthase subunit gamma [K02115]
- A1G_06775: F0F1 ATP synthase subunit delta [K02113]
- atpC (A1G_06755): F0F1 ATP synthase subunit epsilon [K02114]
- A1G_00175: F0F1 ATP synthase subunit A [K02108]
- A1G_00165: F0F1 ATP synthase subunit B' [K02109]
- A1G_00160: F0F1 ATP synthase subunit B [K02109]
- A1G_00170: F0F1 ATP synthase subunit C [K02110]
- A1G_04955: inorganic pyrophosphatase [K01507; EC 3.6.1.1]

The pathway described above: Oxidative phosphorylation - Rickettsia rickettsii Sheila Smith
KEGG pathway rri00190
Class: Metabolism > Energy metabolism

Modules complete in this genome:
- NADH:quinone oxidoreductase, prokaryotes (M00144)
- Succinate dehydrogenase, prokaryotes (M00149)
- Cytochrome bc1 complex respiratory unit (M00151)
- Cytochrome c oxidase, prokaryotes (M00155)
- F-type ATPase, prokaryotes and chloroplasts (M00157)
